SRR9206021.asm1 (Gibbons-Lab/2021_microbiome_course_data): Lysine metabolism
Organism: an organism or community that the file does not name
9 reactions and 4 genes.
The model file names no subsystems; reactions are grouped by the subsystem or pathway that their identifiers have in BiGG, VMH, KEGG or MetaCyc, so a group may be only a fragment of its pathway.

1. L-aminoadipate-semialdehyde dehydrogenase (NADH), EC 1.2.1.31
   L 2 Aminoadipate 6 semialdehyde + H2O + Nicotinamide adenine dinucleotide → L 2 Aminoadipate + 2 H+ + Nicotinamide adenine dinucleotide - reduced  (cytosol)

2. 2 aminoadipate transaminase, EC 2.6.1.39
   2 Oxoadipate + L-Glutamate ⇌ L 2 Aminoadipate + 2-Oxoglutarate  (cytosol)
   Genes: k141_127_87

3. 5-aminopentanoate:2-oxoglutarate aminotransferase, EC 2.6.1.48
   5-Aminopentanoate + 2-Oxoglutarate ⇌ L-Glutamate + 5-Oxopentanoate  (cytosol)
   Genes: k141_127_196

4. Glutarate-semialdehyde:NAD+ oxidoreductase, EC 1.2.1.20
   H2O + Nicotinamide adenine dinucleotide + 5-Oxopentanoate ⇌ Glutarate + 2 H+ + Nicotinamide adenine dinucleotide - reduced  (cytosol)

5. Glutaryl-CoA synthetase, EC 6.2.1.6
   ATP + Coenzyme A + Glutarate → ADP + Glutaryl-CoA mitochondria + Phosphate  (cytosol)
   Genes: k141_17_9

6. Glutaryl CoAdihydrolipoamide S succinyltransferase, EC 2.3.1.61
   S-Glutaryldihydrolipoamide + Coenzyme A ⇌ Dihydrolipoamide + Glutaryl-CoA mitochondria  (cytosol)
   Genes: k141_38_116

7. Cadaverine aminotranferase
   1,5-Diaminopentane + 2-Oxoglutarate → L-Glutamate + H2O + H+ + Piperideine  (cytosol)

8. Piperideine dehydrogenase, EC 1.5.1
   2 H2O + Nicotinamide adenine dinucleotide + Piperideine → 5-Aminopentanoate + H+ + Nicotinamide adenine dinucleotide - reduced  (cytosol)

9. 2 Oxoadipatelipoamde 2 oxidoreductase decarboxylating and acceptor succinylating, EC 1.2.4.2
   2 Oxoadipate + H+ + Lipoamide → S-Glutaryldihydrolipoamide + CO2  (cytosol)
   Genes: k141_38_116

Genes: k141_127_87, k141_127_196, k141_17_9, k141_38_116